One subsystem of KBase model GCF_000015345.1, a genome-scale metabolic model of Dichelobacter nodosus VCS1703A: 4 reactions and 3 genes.
The model file names no subsystems; reactions are grouped by the subsystem or pathway that their identifiers have in BiGG, VMH, KEGG or MetaCyc, so a group may be only a fragment of its pathway.

1. protoporphyrinogen oxidase (anaerobic), EC 1.3.3.4
   3 Fumarate + ProtoporphyrinogenIX ⇌ 3 Succinate + Protoporphyrin  (cytosol)
   Genes: hemG [DNO_RS02215]

2. thiazole phosphate synthesis
   ATP + L-Tyrosine + L-Cysteine + 1-deoxy-D-xylulose5-phosphate → H2O + CO2 + PPi + AMP + L-Alanine + 2 H+ + 4-Methyl-5--2-phosphoethyl-thiazole + 4-Hydroxy-benzylalcohol  (cytosol)
   Genes: DNO_RS04115 and DNO_RS05900

3. 4-amino-2-methyl-5-phosphomethylpyrimidine synthetase
   H2O + NAD + AIR → NADH + 2 Formate + 4 H+ + 4-Amino-5-phosphomethyl-2-methylpyrimidine  (cytosol)

4. S-adenosylmethione:2-demethylmenaquinone methyltransferase
   S-Adenosyl-L-methionine + 2-Demethylmenaquinone 8 → S-Adenosyl-homocysteine + H+ + Menaquinone 8  (cytosol)

Subsystem: Cofactor and Prosthetic Group Biosynthesis